One subsystem of Generated by homology with MetaCyc database (JunGeng/Microbiota-D3), a genome-scale metabolic model of Coprobacillus cateniformis: 7 reactions and 9 genes.

1. isopentenyl-diphosphate:NAD(P)+ oxidoreductase, EC 1.17.7.4
   (E)-4-hydroxy-3-methylbut-2-en-1-yl diphosphate + 2 H+ + 2 Reduced-ferredoxins => isopentenyl diphosphate + 2 Oxidized-ferredoxins + H2O  (system)
   Genes: HMPREF0273_RS0105065 [WP_008787827.1]

2. dimethylallyl-diphosphate:NAD(P)+ oxidoreductase, EC 1.17.7.4
   (E)-4-hydroxy-3-methylbut-2-en-1-yl diphosphate + 2 H+ + 2 Reduced-ferredoxins => dimethylallyl diphosphate + 2 Oxidized-ferredoxins + H2O  (system)
   Genes: HMPREF0273_RS0105065 [WP_008787827.1]

3. 1-deoxy-D-xylulose-5-phosphate synthase;1-deoxy-D-xylulose 5-phosphate synthase;1-deoxyxylulose-5-phosphate synthase, EC 2.2.1.7
   D-glyceraldehyde 3-phosphate + H+ + pyruvate => CO2 + 1-deoxy-D-xylulose 5-phosphate  (system)
   Genes: HMPREF0273_RS0108205 [WP_008787223.1] or HMPREF0273_RS0100550 [WP_008789545.1] or HMPREF0273_RS0109165 [WP_008790670.1] or WP_054325148.1

4. 1-deoxy-D-xylulose 5-phosphate reductoisomerase;1-deoxy-D-ribulose 5-phosphate reductoisomerase, EC 1.1.1.267
   2-C-methyl-D-erythritol 4-phosphate + NADP+ <=> 1-deoxy-D-xylulose 5-phosphate + NADPH + H+  (system)
   Genes: WP_117768893.1

5. 2-C-methyl-D-erythritol 4-phosphate cytidylyltransferase;4-diphosphocytidyl-2C-methyl-D-erythritol synthase, EC 2.7.7.60
   2-C-methyl-D-erythritol 4-phosphate + CTP + H+ => 4-(cytidine 5'-diphospho)-2-C-methyl-D-erythritol + diphosphate  (system)
   Genes: ispD [WP_008790647.1]

6. 4-(cytidine 5'-diphospho)-2-C-methyl-D-erythritol kinase;4-diphosphocytidyl-2-C-methyl-D-erythritol kinase, EC 2.7.1.148
   4-(cytidine 5'-diphospho)-2-C-methyl-D-erythritol + ATP => 2-phospho-4-(cytidine 5'-diphospho)-2-C-methyl-D-erythritol + ADP + H+  (system)
   Genes: ispE [WP_008788943.1]

7. 2-C-methyl-D-erythritol 2,4-cyclodiphosphate synthase;2C-methyl-D-erythritol 2,4-cyclodiphosphate synthase, EC 4.6.1.12
   2-phospho-4-(cytidine 5'-diphospho)-2-C-methyl-D-erythritol => 2-C-methyl-D-erythritol-2,4-cyclodiphosphate + CMP  (system)
   Genes: ispF [WP_008789230.1]

Subsystem: methylerythritol phosphate pathway II